A KEGG organism pathway
Organism: Brevundimonas sp. M20 (Prokaryotes > Bacteria > Alphaproteobacteria > Brevundimonas)
The steps and any description are KEGG's general ones. This genome's genes are matched to them by orthology.
Only part of this genome's gene assignments is listed here.

Reactions:
- L-Tyrosine <=> 3-(4-Hydroxyphenyl)pyruvate. L-Tyrosine + 2-Oxoglutarate <=> 3-(4-Hydroxyphenyl)pyruvate + L-Glutamate (R00734, EC 2.6.1.1). Catalysed by aspartate aminotransferase: FKQ52_09815.

Name of this pathway: Novobiocin biosynthesis - Brevundimonas sp. M20
KEGG pathway breu00401
Class: Metabolism > Biosynthesis of other secondary metabolites
